Organism: Mus musculus
Category: Metabolite Pathway / Metabolic
Propagated by homology from PW041229

## Reactions among these elements
1. Dihydroxyacetone phosphate + NADH => Glycerol 3-phosphate + NAD; catalysed by Glycerol-3-phosphate dehydrogenase [NAD(+)], cytoplasmic (Gpd1)
2. Isoeicosanoyl-CoA + Glycerol 3-phosphate => Coenzyme A + LysoPA(i-20:0/0:0); catalysed by Glycerol-3-phosphate acyltransferase (Gpam)
3. LysoPA(i-20:0/0:0) + Anteisoheneicosanoyl-CoA => Coenzyme A + PA(i-20:0/a-21:0); catalysed by 1-Acyl-sn-glycerol-3-phosphate acyltransferase
4. PA(i-20:0/a-21:0) + Water => DG(i-20:0/a-21:0/0:0) + Phosphate; catalysed by Phosphatidate phosphatase
5. DG(i-20:0/a-21:0/0:0) + Isooctadecanoyl-CoA => TG(i-20:0/a-21:0/i-18:0) + Coenzyme A; catalysed by Diacylglycerol O-acyltransferase

## Proteins
Glycerol-3-phosphate dehydrogenase [NAD(+)], cytoplasmic (Gpd1, P13707)

## Metabolites
Anteisoheneicosanoyl-CoA; Coenzyme A; DG(i-20:0/a-21:0/0:0); Dihydroxyacetone phosphate; Glycerol 3-phosphate; Hydrogen Ion; Isoeicosanoyl-CoA; Isooctadecanoyl-CoA; LysoPA(i-20:0/0:0); NAD; NADH; PA(i-20:0/a-21:0); Phosphate; TG(i-20:0/a-21:0/i-18:0); Water

## Description
A triglyceride (TG, triacylglycerol, TAG, or triacylglyceride) is an ester derived from glycerol and three fatty acids. Triglycerides are the main constituents of body fat in humans and other animals, as well as vegetable fat. They are also present in the blood to enable the bidirectional transference of adipose fat and blood glucose from the liver, and are a major component of human skin oils. (Wikipedia) De novo biosynthesis of triglycerides is also known as the phosphatidic acid pathway, and it is mainly associated with the liver and adipose tissue. All membrane-localized enzymes are coloured dark green in the image. First, dihydroxyacetone phosphate (or glycerone phosphate) from glycolysis is used by the cytosolic enzyme glycerol-3-phosphate dehydrogenase [NAD(+)] to synthesize sn-glycerol 3-phosphate. Second, the mitochondrial outer membrane enzyme glycerol-3-phosphate acyltransferase esterifies an acyl-group to the sn-1 position of sn-glycerol 3-phosphate to form 1-acyl-sn-glycerol 3-phosphate (lysophosphatidic acid or LPA). The next three steps are localized to the endoplasmic reticulum membrane. The enzyme 1-acyl-sn-glycerol-3-phosphate acyltransferase converts LPA into phosphatidic acid (1,2-diacyl-sn-glycerol 3-phosphate) by esterifying an acyl-group to the sn-2 position of the glycerol backbone. Next, magnesium-dependent phosphatidate phosphatase catalyzes the conversion of phosphatidic acid into diacylglycerol. Last, the enzyme diacylglycerol O-acyltransferase synthesizes triacylglycerol from diacylglycerol and a fatty acyl-CoA.

## References
PMID 3027100, PMID 3755721, PMID 3015943, PMID 1721057, PMID 16682971, PMID 16141072, PMID 9299423, PMID 14656967, PMID 15367102, PMID 11792863, PMID 11138012, PMID 9789033

Pathway: De Novo Triacylglycerol Biosynthesis TG(i-20:0/a-21:0/i-18:0) (SMP0147786, PW149455)